adenine and adenosine salvage III in an organism or community that the file does not name
Subsystem of bin_169 (David-Lee86/min-com-choc), a genome-scale metabolic model of an organism or community that the file does not name. It holds 4 reactions and 5 genes.

- adenosine + phosphate ⇌ adenine + α-D-ribose-1-phosphate in the cytosol. Adenosine:orthophosphate ribosyltransferase, encoded by (bin_169_contig27_80278_80562_+) or (bin_169_contig53_244493_245206_-).
- inosine + phosphate ⇌ hypoxanthine + α-D-ribose-1-phosphate in the cytosol. inosine:orthophosphate ribosyltransferase, encoded by (bin_169_contig27_80278_80562_+) or (bin_169_contig53_244493_245206_-).
- hypoxanthine + 5-phospho-α-D-ribose 1-diphosphate → IMP + diphosphate in the cytosol. hypoxanthine phosphoribosyltransferase, encoded by bin_169_contig27_22342_22971_+.
- adenosine + H2O + H+ → inosine + ammonium in the cytosol. Adenosine aminohydrolase, encoded by (bin_169_contig24_1074_1934_+) or (bin_169_contig7_34362_35006_+).

Genes: bin_169_contig27_80278_80562_+, bin_169_contig53_244493_245206_-, bin_169_contig27_22342_22971_+, bin_169_contig24_1074_1934_+, bin_169_contig7_34362_35006_+